# Carotenoid biosynthesis - Aureimonas sp. AU20
KEGG pathway aua00906
Organism: Aureimonas sp. AU20 (Prokaryotes > Bacteria > Alphaproteobacteria > Aureimonas)
Derived from the reference map by orthology, which does not show that the pathway is active here.
Class: Metabolism > Metabolism of terpenoids and polyketides

[Lycopene biosynthesis, geranylgeranyl-PP => lycopene (module M00097, complete in this genome)]
(1) Geranylgeranyl diphosphate => Prephytoene diphosphate. 2 Geranylgeranyl diphosphate <=> Diphosphate + Prephytoene diphosphate (R02065, EC 2.5.1.32). Catalysed by 15-cis-phytoene synthase: M673_11885, M673_17290.
(2) Prephytoene diphosphate => 15-cis-Phytoene. Prephytoene diphosphate <=> Diphosphate + 15-cis-Phytoene (R04218, EC 2.5.1.32). Catalysed by 15-cis-phytoene synthase: M673_11885, M673_17290.
(3) 15-cis-Phytoene => 15,9'-dicis-Phytofluene. Reaction R09653. No gene is listed for this step.
(4) 15,9'-dicis-Phytofluene => 9,15,9'-tricis-zeta-Carotene. Reaction R09654. No gene is listed for this step.
(5) 9,15,9'-tricis-zeta-Carotene => 9,9'-dicis-zeta-Carotene. Reaction R09655. No gene is listed for this step.
(6) 9,9'-dicis-zeta-Carotene => 7,9,9'-tricis-Neurosporene. Reaction R09656. No gene is listed for this step.
(7) 7,9,9'-tricis-Neurosporene => 7,9,7',9'-tetracis-Lycopene. Reaction R09658. No gene is listed for this step.
(8) 7,9,7',9'-tetracis-Lycopene => Lycopene. Reaction R07512. No gene is listed for this step.
(9) From the product of step 2: 15-cis-Phytoene => all-trans-Phytofluene. 15-cis-Phytoene + Acceptor <=> all-trans-Phytofluene + Reduced acceptor (R09692, EC 1.3.99.28, 1.3.99.29, 1.3.99.31). Catalysed by phytoene desaturase: M673_17295.
(10) all-trans-Phytofluene => all-trans-zeta-Carotene. all-trans-Phytofluene + Acceptor <=> all-trans-zeta-Carotene + Reduced acceptor (R04787, EC 1.3.99.28, 1.3.99.29, 1.3.99.31). Catalysed by phytoene desaturase: M673_17295.
(11) all-trans-zeta-Carotene => all-trans-Neurosporene. all-trans-zeta-Carotene + Reduced acceptor + Oxygen <=> all-trans-Neurosporene + 2 H2O + Acceptor (R04798, EC 1.3.99.26, 1.3.99.28, 1.3.99.31). Catalysed by phytoene desaturase: M673_17295.
(12) all-trans-Neurosporene => Lycopene. all-trans-Neurosporene + Reduced acceptor + Oxygen <=> Lycopene + Acceptor + 2 H2O (R04800, EC 1.3.99.26, 1.3.99.31). Catalysed by phytoene desaturase: M673_17295.

[Zeaxanthin biosynthesis, lycopene => beta-carotene => zeaxanthin (module M01045, complete in this genome)]
(1) Lycopene <=> gamma-Carotene (R05341, EC 5.5.1.19). Catalysed by lycopene beta-cyclase: M673_17300.
(2) gamma-Carotene <=> beta-Carotene (R03824, EC 5.5.1.19). Catalysed by lycopene beta-cyclase: M673_17300.
(3) beta-Carotene => beta-Cryptoxanthin. beta-Carotene + 2 Reduced ferredoxin + H+ + Oxygen <=> beta-Cryptoxanthin + 2 Oxidized ferredoxin + H2O (R07558, EC 1.14.15.24). Catalysed by beta-carotene 3-hydroxylase: M673_17280.
(4) beta-Cryptoxanthin => Zeaxanthin. beta-Cryptoxanthin + 2 Reduced ferredoxin + H+ + Oxygen <=> Zeaxanthin + 2 Oxidized ferredoxin + H2O (R07559, EC 1.14.15.24). Catalysed by beta-carotene 3-hydroxylase: M673_17280.

[Lutein biosynthesis, plants, lycopene => lutein (module M01040, partly present)]
(1) Lycopene => delta-Carotene. Reaction R06963. No gene is listed for this step.
(2) delta-Carotene <=> alpha-Carotene (R06962, EC 5.5.1.19). Catalysed by lycopene beta-cyclase: M673_17300.
(3) alpha-Carotene => Zeinoxanthin. alpha-Carotene + 2 Reduced ferredoxin + H+ + Oxygen <=> Zeinoxanthin + 2 Oxidized ferredoxin + H2O (R07530, EC 1.14.15.24). Catalysed by beta-carotene 3-hydroxylase: M673_17280.
(4) Zeinoxanthin => Lutein. Reaction R07531. No gene is listed for this step.

[Further reactions]
- Canthaxanthin => Phoenicoxanthin. Canthaxanthin + 2 Reduced ferredoxin + H+ + Oxygen <=> Phoenicoxanthin + 2 Oxidized ferredoxin + H2O (R07568, EC 1.14.15.24). Catalysed by beta-carotene 3-hydroxylase: M673_17280.
- Phoenicoxanthin => Astaxanthin. Phoenicoxanthin + 2 Reduced ferredoxin + H+ + Oxygen <=> Astaxanthin + 2 Oxidized ferredoxin + H2O (R07572, EC 1.14.15.24). Catalysed by beta-carotene 3-hydroxylase: M673_17280.
- Prephytoene diphosphate => 15-cis-Phytoene. Prephytoene diphosphate <=> all-trans-Phytoene + Diphosphate (R07270, EC 2.5.1.32). Catalysed by 15-cis-phytoene synthase: M673_11885, M673_17290.
- all-trans-Neurosporene <=> beta-Zeacarotene (R04801, EC 5.5.1.19). Catalysed by lycopene beta-cyclase: M673_17300.
- beta-Zeacarotene <=> 7,8-Dihydro-beta-carotene (R07856, EC 5.5.1.19). Catalysed by lycopene beta-cyclase: M673_17300.
- alpha-Cryptoxanthin => Lutein. alpha-Cryptoxanthin + 2 Reduced ferredoxin + H+ + Oxygen <=> Lutein + 2 Oxidized ferredoxin + H2O (R07851, EC 1.14.15.24). Catalysed by beta-carotene 3-hydroxylase: M673_17280.
- Echinenone => 3'-Hydroxyechinenone. Echinenone + 2 Reduced ferredoxin + H+ + Oxygen <=> 3'-Hydroxyechinenone + 2 Oxidized ferredoxin + H2O (R07561, EC 1.14.15.24). Catalysed by beta-carotene 3-hydroxylase: M673_17280.
- 3'-Hydroxyechinenone => Adonixanthin. 3'-Hydroxyechinenone + 2 Reduced ferredoxin + H+ + Oxygen <=> Adonixanthin + 2 Oxidized ferredoxin + H2O (R07569, EC 1.14.15.24). Catalysed by beta-carotene 3-hydroxylase: M673_17280.
- Echinenone => 3-Hydroxyechinenone. Echinenone + 2 Reduced ferredoxin + H+ + Oxygen <=> 3-Hydroxyechinenone + 2 Oxidized ferredoxin + H2O (R07562, EC 1.14.15.24). Catalysed by beta-carotene 3-hydroxylase: M673_17280.
- 3-Hydroxyechinenone => Adonixanthin. 3-Hydroxyechinenone + 2 Reduced ferredoxin + H+ + Oxygen <=> Adonixanthin + 2 Oxidized ferredoxin + H2O (R07570, EC 1.14.15.24). Catalysed by beta-carotene 3-hydroxylase: M673_17280.
- Zeaxanthin => Zeaxanthin diglucoside. Zeaxanthin + 2 UDP-glucose <=> Zeaxanthin diglucoside + 2 UDP (R07574, EC 2.4.1.276). Catalysed by zeaxanthin glucosyltransferase: M673_17305.

[Modules complete in this genome]
- Lycopene biosynthesis, geranylgeranyl-PP => lycopene (M00097)
- Zeaxanthin biosynthesis, lycopene => beta-carotene => zeaxanthin (M01045)
